Pathway: Biosynthesis of nucleotide sugars - Opisthocomus hoazin (hoatzin)
KEGG pathway oha01250
Organism: Opisthocomus hoazin (hoatzin) (Eukaryotes > Animals > Birds > other Neoaves)
Derived from the reference map by orthology, which does not show that the pathway is active here.
Class: Pathway map

CMP-Neu5Ac/Neu5Gc biosynthesis, animals, UDP-GlcNAc => CMP-Neu5Ac => CMP-Neu5Gc (module M00955, complete in this genome):
1. UDP-N-acetyl-alpha-D-glucosamine => N-Acetyl-D-mannosamine. UDP-N-acetyl-alpha-D-glucosamine + H2O <=> N-Acetyl-D-mannosamine + UDP (R00414, EC 3.2.1.183). Catalysed by bifunctional UDP-N-acetylglucosamine 2-epimerase / N-acetylmannosamine kinase: GNE (104331293).
2. N-Acetyl-D-mannosamine => N-Acetyl-D-mannosamine 6-phosphate. ATP + N-Acetyl-D-mannosamine <=> ADP + N-Acetyl-D-mannosamine 6-phosphate (R02705, EC 2.7.1.60). Catalysed by bifunctional UDP-N-acetylglucosamine 2-epimerase / N-acetylmannosamine kinase: GNE.
3. N-Acetyl-D-mannosamine 6-phosphate => N-Acetylneuraminate 9-phosphate. N-Acetylneuraminate 9-phosphate + Orthophosphate <=> N-Acetyl-D-mannosamine 6-phosphate + Phosphoenolpyruvate + H2O (R04435, EC 2.5.1.56, 2.5.1.57). Catalysed by sialic acid synthase: NANS (104331297).
4. N-Acetylneuraminate 9-phosphate => N-Acetylneuraminate. N-Acetylneuraminate 9-phosphate + H2O <=> N-Acetylneuraminate + Orthophosphate (R01805, EC 3.1.3.29). Catalysed by N-acylneuraminate-9-phosphatase: NANP (104329307).
5. N-Acetylneuraminate <=> CMP-N-acetylneuraminate. CTP + N-Acetylneuraminate <=> Diphosphate + CMP-N-acetylneuraminate (R01117, EC 2.7.7.43). Catalysed by N-acylneuraminate/3-deoxy-D-glycero-D-galacto-nononate cytidylyltransferase: CMAS (104327195).
6. CMP-N-acetylneuraminate <=> CMP-N-glycoloylneuraminate. Reaction R01115. No gene is listed for this step.

UDP-GlcNAc biosynthesis, eukaryotes, Fru-6P => UDP-GlcNAc (module M00892, complete in this genome):
1. D-Fructose 6-phosphate => D-Glucosamine 6-phosphate. L-Glutamine + D-Fructose 6-phosphate <=> L-Glutamate + D-Glucosamine 6-phosphate (R00768, EC 2.6.1.16). Catalysed by glutamine---fructose-6-phosphate transaminase (isomerizing): GFPT2 (104326912).
2. D-Glucosamine 6-phosphate => N-Acetyl-D-glucosamine 6-phosphate. Acetyl-CoA + D-Glucosamine 6-phosphate <=> CoA + N-Acetyl-D-glucosamine 6-phosphate (R02058, EC 2.3.1.4). Catalysed by glucosamine-phosphate N-acetyltransferase: GNPNAT1 (104333960).
3. N-Acetyl-D-glucosamine 6-phosphate <=> N-Acetyl-alpha-D-glucosamine 1-phosphate (R08193, EC 5.4.2.3). Catalysed by phosphoacetylglucosamine mutase: PGM3 (104330410).
4. N-Acetyl-alpha-D-glucosamine 1-phosphate => UDP-N-acetyl-alpha-D-glucosamine. UTP + N-Acetyl-alpha-D-glucosamine 1-phosphate <=> Diphosphate + UDP-N-acetyl-alpha-D-glucosamine (R00416, EC 2.7.7.23). Catalysed by UDP-N-acetylglucosamine/UDP-N-acetylgalactosamine diphosphorylase: UAP1 (104333777).

UDP-Glc biosynthesis, Glc => UDP-Glc (module M00549, complete in this genome):
1. alpha-D-Glucose => alpha-D-Glucose 6-phosphate. ATP + alpha-D-Glucose <=> ADP + alpha-D-Glucose 6-phosphate (R01786, EC 2.7.1.1). Catalysed by hexokinase: 104331282, HKDC1 (104338396), HK1 (104338397).
2. alpha-D-Glucose 6-phosphate => D-Glucose 1-phosphate. D-Glucose 1-phosphate <=> alpha-D-Glucose 6-phosphate (R00959, EC 5.4.2.2). Catalysed by phosphoglucomutase: PGM1 (104326398); phosphoglucomutase / phosphopentomutase: PGM2 (104330320).
3. D-Glucose 1-phosphate => UDP-glucose. UTP + D-Glucose 1-phosphate <=> Diphosphate + UDP-glucose (R00289, EC 2.7.7.9). Catalysed by UTP--glucose-1-phosphate uridylyltransferase: UGP2 (104333345).

GDP-Man biosynthesis, Man => GDP-Man (module M01015, complete in this genome):
1. D-Mannose => D-Mannose 6-phosphate. ATP + D-Mannose <=> ADP + D-Mannose 6-phosphate (R01326, EC 2.7.1.1). Catalysed by hexokinase: 104331282, HKDC1, HK1.
2. D-Mannose 6-phosphate <=> D-Mannose 1-phosphate (R01818, EC 5.4.2.8). Catalysed by phosphomannomutase: PMM1 (104329879), PMM2 (104331038).
3. D-Mannose 1-phosphate => GDP-mannose. GTP + D-Mannose 1-phosphate <=> Diphosphate + GDP-mannose (R00885, EC 2.7.7.13). Catalysed by mannose-1-phosphate guanylyltransferase: GMPPA (104328571).

UDP-Gal biosynthesis, Gal => UDP-Gal (module M00554, complete in this genome):
1. alpha-D-Galactose => alpha-D-Galactose 1-phosphate. ATP + alpha-D-Galactose <=> ADP + alpha-D-Galactose 1-phosphate (R01092, EC 2.7.1.6). Catalysed by galactokinase: GALK1 (104337280).
2. alpha-D-Galactose 1-phosphate => UDP-alpha-D-galactose. UDP-glucose + alpha-D-Galactose 1-phosphate <=> D-Glucose 1-phosphate + UDP-alpha-D-galactose (R00955, EC 2.7.7.12). Catalysed by UDPglucose--hexose-1-phosphate uridylyltransferase: GALT (104336825).

GDP-L-Fuc biosynthesis, GDP-Man => GDP-L-Fuc (module M01016, complete in this genome):
1. GDP-mannose => GDP-4-dehydro-6-deoxy-D-mannose. GDP-mannose <=> GDP-4-dehydro-6-deoxy-D-mannose + H2O (R00888, EC 4.2.1.47). Catalysed by GDPmannose 4,6-dehydratase: GMDS (104331214).
2. GDP-4-dehydro-6-deoxy-D-mannose => GDP-L-fucose. GDP-L-fucose + NADP+ <=> GDP-4-dehydro-6-deoxy-D-mannose + NADPH + H+ (R05692, EC 1.1.1.271). Catalysed by GDP-L-fucose synthase: GFUS (104329436).

UDP-Xyl/L-Ara biosynthesis, UDP-Glc => UDP-Xyl => UDP-L-Ala (module M00997, partly present):
1. UDP-glucose => UDP-glucuronate. UDP-glucose + H2O + 2 NAD+ <=> UDP-glucuronate + 2 NADH + 2 H+ (R00286, EC 1.1.1.22). Catalysed by UDPglucose 6-dehydrogenase: UGDH (104330314).
2. UDP-glucuronate => UDP-D-xylose. UDP-glucuronate <=> UDP-D-xylose + CO2 (R01384, EC 4.1.1.35). Catalysed by UDP-glucuronate decarboxylase: UXS1 (104335279).
3. UDP-D-xylose <=> UDP-L-arabinose. Reaction R01473. No gene is listed for this step.

Further reactions:
  dTDP-glucose => dTDP-4-oxo-6-deoxy-D-glucose. dTDP-glucose <=> dTDP-4-oxo-6-deoxy-D-glucose + H2O (R06513, EC 4.2.1.46). Catalysed by dTDP-glucose 4,6-dehydratase: TGDS (104336519).
  N-Acetyl-alpha-D-galactosamine 1-phosphate => UDP-N-acetyl-D-galactosamine. UTP + N-Acetyl-alpha-D-galactosamine 1-phosphate <=> Diphosphate + UDP-N-acetyl-D-galactosamine (R10183, EC 2.7.7.83). Catalysed by UDP-N-acetylglucosamine/UDP-N-acetylgalactosamine diphosphorylase: UAP1.
  D-Mannose 6-phosphate => 3-Deoxy-D-glycero-D-galacto-non-2-ulopyranosonate 9-phosphate. Phosphoenolpyruvate + D-Mannose 6-phosphate + H2O <=> 3-Deoxy-D-glycero-D-galacto-non-2-ulopyranosonate 9-phosphate + Orthophosphate (R11439, EC 2.5.1.132). Catalysed by sialic acid synthase: NANS.
  3-Deoxy-D-glycero-D-galacto-non-2-ulopyranosonate => CMP-3-deoxy-D-glycero-D-galacto-non-2-ulopyranosonate. CTP + 3-Deoxy-D-glycero-D-galacto-non-2-ulopyranosonate <=> Diphosphate + CMP-3-deoxy-D-glycero-D-galacto-non-2-ulopyranosonate (R11441, EC 2.7.7.92). Catalysed by N-acylneuraminate/3-deoxy-D-glycero-D-galacto-nononate cytidylyltransferase: CMAS.
  UDP-glucose <=> UDP-alpha-D-galactose (R00291, EC 5.1.3.2). Catalysed by UDP-glucose 4-epimerase: GALE (104326322).
  L-Fucose 1-phosphate => GDP-L-fucose. GTP + L-Fucose 1-phosphate <=> Diphosphate + GDP-L-fucose (R01951, EC 2.7.7.30). Catalysed by fucose-1-phosphate guanylyltransferase: FPGT (104337250).
  alpha-D-Glucose 6-phosphate <=> D-Fructose 6-phosphate (R13199, EC 5.3.1.9). Catalysed by glucose-6-phosphate isomerase: GPI (104339255).
  D-Fructose => D-Fructose 6-phosphate. ATP + D-Fructose <=> ADP + D-Fructose 6-phosphate (R00760, EC 2.7.1.1). Catalysed by hexokinase: 104331282, HKDC1, HK1.
  D-Glucosamine => D-Glucosamine 6-phosphate. ATP + D-Glucosamine <=> ADP + D-Glucosamine 6-phosphate (R01961, EC 2.7.1.1). Catalysed by hexokinase: 104331282, HKDC1, HK1.
  N-Acetyl-D-galactosamine => N-Acetyl-alpha-D-galactosamine 1-phosphate. N-Acetyl-D-galactosamine + ATP <=> N-Acetyl-alpha-D-galactosamine 1-phosphate + ADP (R08967, EC 2.7.1.157). Catalysed by N-acetylgalactosamine kinase: GALK2 (104334598).

Modules complete in this genome:
  UDP-Glc biosynthesis, Glc => UDP-Glc (M00549)
  UDP-Gal biosynthesis, Gal => UDP-Gal (M00554)
  UDP-GlcNAc biosynthesis, eukaryotes, Fru-6P => UDP-GlcNAc (M00892)
  CMP-Neu5Ac/Neu5Gc biosynthesis, animals, UDP-GlcNAc => CMP-Neu5Ac => CMP-Neu5Gc (M00955)
  GDP-L-Fuc biosynthesis, GDP-Man => GDP-L-Fuc (M01016)
  GDP-Man biosynthesis, Man => GDP-Man (M01015)
